blankName (saracardoso/Metabolic_Models): Glycosylphosphatidylinositol (GPI)-anchor biosynthesis
Organism: Homo sapiens
29 reactions and 25 genes.

1. MAR08379, EC 2.4.1.198
   PI pool + UDP-N-acetylglucosamine → H+ + N-acetyl-D-glucosaminylphosphatidylinositol + UDP  (cytosol)
   Genes: (PIGQ and PIGH and PIGC and PIGA) or HERC3 or PYURF or PIGP or PIGY
   KEGG R05916; MetaNetX MNXR102820

2. MAR08380, EC 3.5.1.89
   H2O + N-acetyl-D-glucosaminylphosphatidylinositol → 6-(alpha-D-glucosaminyl)-1-phosphatidyl-1D-myo-inositol + acetate  (cytosol)
   Genes: PIGL
   KEGG R05917; MetaNetX MNXR95257

3. MAR08381, EC 2.3.-.-
   6-(alpha-D-glucosaminyl)-1-phosphatidyl-1D-myo-inositol + palmitoyl-CoA → CoA + glucosaminyl-acylphosphatidylinositol  (cytosol)
   Genes: PIGW
   KEGG R05918; MetaNetX MNXR100415

4. MAR07185, EC 2.4.1.198
   PI pool + UDP-N-acetylglucosamine → H+ + N-acetyl-D-glucosaminylphosphatidylinositol + UDP  (endoplasmic reticulum)
   Genes: (PIGQ and PIGH and PIGC and PIGA) or HERC3 or PYURF or PIGP or PIGY
   KEGG R05916; MetaNetX MNXR109940 Closed in the default model.

5. MAR07186, EC 3.5.1.89
   H2O + N-acetyl-D-glucosaminylphosphatidylinositol → 6-(alpha-D-glucosaminyl)-1-phosphatidyl-1D-myo-inositol + acetate  (endoplasmic reticulum)
   Genes: PIGL
   KEGG R05917; MetaNetX MNXR109941 Closed in the default model.

6. MAR07187, EC 2.3.-.-
   6-(alpha-D-glucosaminyl)-1-phosphatidyl-1D-myo-inositol + palmitoyl-CoA → CoA + glucosaminyl-acylphosphatidylinositol  (endoplasmic reticulum)
   Genes: PIGW
   KEGG R05918; MetaNetX MNXR109942 Closed in the default model.

7. MAR08383, EC 2.4.1.-
   dolichyl-phosphate-D-mannose + glucosaminyl-acylphosphatidylinositol → dolichyl-phosphate + H+ + mgacpail heparan sulfate  (endoplasmic reticulum)
   Genes: PIGM and PIGX
   KEGG R05919; MetaNetX MNXR100422, MNXR109943

8. MAR08384, EC 2.4.1.-
   dolichyl-phosphate-D-mannose + mgacpail heparan sulfate → dolichyl-phosphate + H+ + m2gacpail heparan sulfate  (endoplasmic reticulum)
   Genes: PIGV
   KEGG R05921; MetaNetX MNXR100490, MNXR109945

9. MAR08385, EC 2.4.1.-
   dolichyl-phosphate-D-mannose + m2gacpail heparan sulfate → dolichyl-phosphate + H+ + m3gacpail heparan sulfate  (endoplasmic reticulum)
   Genes: PIGB
   KEGG R05922; MetaNetX MNXR100499, MNXR109946

10. MAR08393
   m3gacpail heparan sulfate + PE-LD pool → 1,2-diacylglycerol-LD-PE pool + em3gacpail heparan sulfate  (endoplasmic reticulum)
   Genes: PIGF or PIGO or PIGG
   KEGG R08107; MetaNetX MNXR100501, MNXR111686 Closed in the default model.

11. MAR08395
   em3gacpail heparan sulfate + PE-LD pool → 1,2-diacylglycerol-LD-PE pool + emem2gacpail heparan sulfate  (endoplasmic reticulum)
   Genes: PIGF or PIGG Closed in the default model.

12. MAR08399, EC 2.7.-.-
   emem2gacpail heparan sulfate + PE-LD pool → 1,2-diacylglycerol-LD-PE pool + gpi heparan sulfate  (endoplasmic reticulum)
   Genes: PIGN Closed in the default model.

13. MAR08404
   glycophosphatidylinositol-(GPI)-anchored-protein-precursor + gpi heparan sulfate → gpi_prot heparan sulfate + gpi_sig  (endoplasmic reticulum)
   Genes: PIGS and PIGU and PIGT and PIGK and GPAA1
   MetaNetX MNXR100539

14. MAR08405, EC 3.1.-.-
   gpi_prot heparan sulfate + H2O → dgpi_prot heparan sulfate + H+ + palmitate  (endoplasmic reticulum)
   Genes: PGAP1
   MetaNetX MNXR100419

15. MAR08397, EC 2.7.-.-
   em3gacpail heparan sulfate + PE-LD pool → 1,2-diacylglycerol-LD-PE pool + em2emgacpail heparan sulfate  (endoplasmic reticulum)
   Genes: PIGN Closed in the default model.

16. MAR08390, EC 2.4.1.-
   dolichyl-phosphate-D-mannose + em2emgacpail heparan sulfate → dolichyl-phosphate + H+ + mem2emgacpail heparan sulfate  (endoplasmic reticulum)
   Genes: PIGZ
   MetaNetX MNXR100530

17. MAR08407
   glycophosphatidylinositol-(GPI)-anchored-protein-precursor + mem2emgacpail heparan sulfate → gpi_sig + mem2emgacpail_prot heparan sulfate  (endoplasmic reticulum)
   Genes: PIGS and PIGU and PIGT and PIGK and GPAA1
   MetaNetX MNXR101316

18. MAR08398
   em2emgacpail heparan sulfate + PE-LD pool → 1,2-diacylglycerol-LD-PE pool + gpi heparan sulfate  (endoplasmic reticulum)
   Genes: PIGF or PIGG
   MetaNetX MNXR100527

19. MAR08402
   em2emgacpail heparan sulfate + glycophosphatidylinositol-(GPI)-anchored-protein-precursor → em2emgacpail_prot heparan sulfate + gpi_sig  (endoplasmic reticulum)
   Genes: PIGS and PIGU and PIGT and PIGK and GPAA1

20. MAR08403, EC 3.1.-.-
   em2emgacpail_prot heparan sulfate + H2O → dem2emgacpail_prot heparan sulfate + H+ + palmitate  (endoplasmic reticulum)
   Genes: PGAP1
   MetaNetX MNXR100417

21. MAR08394, EC 2.7.-.-
   m3gacpail heparan sulfate + PE-LD pool → 1,2-diacylglycerol-LD-PE pool + m2emgacpail heparan sulfate  (endoplasmic reticulum)
   Genes: PIGN
   MetaNetX MNXR100503

22. MAR08389, EC 2.4.1.-
   dolichyl-phosphate-D-mannose + m2emgacpail heparan sulfate → dolichyl-phosphate + H+ + m3emgacpail heparan sulfate  (endoplasmic reticulum)
   Genes: PIGZ
   MetaNetX MNXR100521 Closed in the default model.

23. MAR08401
   m3emgacpail heparan sulfate + PE-LD pool → 1,2-diacylglycerol-LD-PE pool + mem2emgacpail heparan sulfate  (endoplasmic reticulum)
   Genes: PIGF or PIGO or PIGG
   MetaNetX MNXR101318 Closed in the default model.

24. MAR08396
   m2emgacpail heparan sulfate + PE-LD pool → 1,2-diacylglycerol-LD-PE pool + em2emgacpail heparan sulfate  (endoplasmic reticulum)
   Genes: PIGF or PIGO or PIGG
   MetaNetX MNXR100518

25. MAR08406
   glycophosphatidylinositol-(GPI)-anchored-protein-precursor + m3gacpail heparan sulfate → gpi_sig + m3gacpail_prot heparan sulfate  (endoplasmic reticulum)
   Genes: PIGS and PIGU and PIGT and PIGK and GPAA1
   MetaNetX MNXR101312

26. MAR08392, EC 2.7.-.-
   m2gacpail heparan sulfate + PE-LD pool → 1,2-diacylglycerol-LD-PE pool + memgacpail heparan sulfate  (endoplasmic reticulum)
   Genes: PIGN
   KEGG R05920; MetaNetX MNXR100496, MNXR109944 Closed in the default model.

27. MAR08388, EC 2.4.1.-
   dolichyl-phosphate-D-mannose + memgacpail heparan sulfate → dolichyl-phosphate + H+ + m2emgacpail heparan sulfate  (endoplasmic reticulum)
   Genes: PIGB
   MetaNetX MNXR96318 Closed in the default model.

28. MAR08391, EC 2.7.-.-
   mgacpail heparan sulfate + PE-LD pool → 1,2-diacylglycerol-LD-PE pool + emgacpail heparan sulfate  (endoplasmic reticulum)
   Genes: PIGN
   MetaNetX MNXR100486 Closed in the default model.

29. MAR08387, EC 2.4.1.-
   dolichyl-phosphate-D-mannose + emgacpail heparan sulfate → dolichyl-phosphate + H+ + memgacpail heparan sulfate  (endoplasmic reticulum)
   Genes: PIGV
   MetaNetX MNXR100516 Closed in the default model.